One subsystem of output (mishakula-group/BioEMMA_article), a genome-scale metabolic model of an organism or community that the file does not name: 5 reactions and 3 genes.

1. 5,10-methylenetetrahydrofolate:NADP+ oxidoreductase, EC 1.5.1.5
   NADP + 5-10-Methylenetetrahydrofolate <=> NADPH + 5-10-Methenyltetrahydrofolate  (cytosol)
   Genes: BJKHBEAE_03819
   KEGG R01220; MetaNetX MNXR101749

2. 5,10-Methenyltetrahydrofolate 5-hydrolase(decyclizing), EC 3.5.4.9
   H2O + 5-10-Methenyltetrahydrofolate <=> H+ + 10-Formyltetrahydrofolate  (cytosol)
   Genes: BJKHBEAE_03819
   KEGG R01655; MetaNetX MNXR101748

3. formate dehydrogenase (ferredoxin), EC 1.17.98.4
   H+ + CO2 + 2 Reducedferredoxin => Formate + 2 Oxidizedferredoxin  (cytosol)
   Genes: BJKHBEAE_01102 or BJKHBEAE_01765

4. Formate:tetrahydrofolate ligase (ADP-forming), EC 6.3.4.3
   ATP + Formate + Tetrahydrofolate => Phosphate + ADP + 10-Formyltetrahydrofolate  (cytosol)
   KEGG R00943; MetaNetX MNXR99672

5. formate dehydrogenase (hydrogenase), EC 1.17.98.4
   H+ + Formate => CO2 + H2  (cytosol)
   Genes: BJKHBEAE_01102 or BJKHBEAE_01765

Subsystem: LWP-GS